Transport, periplasmatic in Thermus scotoductus KI2
Subsystem of AGORA2 Thermus scotoductus KI2, a genome-scale metabolic model of Thermus scotoductus KI2, version 2.01. It holds 167 reactions.

1. meso-2,6-Diaminoheptanedioate diffusion extracellular to periplasm
   meso-2,6-Diaminoheptanedioate [extracellular space] ⇌ meso-2,6-Diaminoheptanedioate [periplasm]

2. M-diaminopimelic acid ABC transport, periplasmatic
   meso-2,6-Diaminoheptanedioate [periplasm] + ATP [cytosol] + H2O [cytosol] → meso-2,6-Diaminoheptanedioate [cytosol] + ADP [cytosol] + H+ [cytosol] + phosphate [cytosol]

3. (3,4-dihydroxyphenyl)acetate diffusion extracellular to periplasm
   (3,4-dihydroxyphenyl)acetate [extracellular space] ⇌ (3,4-dihydroxyphenyl)acetate [periplasm]

4. (3,4-dihydroxyphenyl)acetate transport in via proton symport reversible, periplasmatic
   (3,4-dihydroxyphenyl)acetate [periplasm] + H+ [periplasm] ⇌ (3,4-dihydroxyphenyl)acetate [cytosol] + H+ [cytosol]

5. 3-Hydroxyphenylacetate diffusion extracellular to periplasm
   3-Hydroxyphenylacetate [extracellular space] ⇌ 3-Hydroxyphenylacetate [periplasm]

6. 3-Hydroxyphenylacetate transport in via proton symport reversible, periplasmatic
   3-Hydroxyphenylacetate [periplasm] + H+ [periplasm] ⇌ 3-Hydroxyphenylacetate [cytosol] + H+ [cytosol]

7. Adenosylcobalamin diffusion extracellular to periplasm
   Adenosylcobalamin [extracellular space] ⇌ Adenosylcobalamin [periplasm]

8. Adenosylcobalamin transport via ABC system, periplasmatic
   Adenosylcobalamin [periplasm] + ATP [cytosol] + H2O [cytosol] → Adenosylcobalamin [cytosol] + ADP [cytosol] + H+ [cytosol] + phosphate [cytosol]

9. L-alanyl-L-aspartate diffusion extracellular to periplasm
   L-alanyl-L-aspartate [extracellular space] ⇌ L-alanyl-L-aspartate [periplasm]

10. L-alanyl-L-aspartate transport via ABC system, periplasmatic
   L-alanyl-L-aspartate [periplasm] + ATP [cytosol] + H2O [cytosol] → ADP [cytosol] + L-alanyl-L-aspartate [cytosol] + H+ [cytosol] + phosphate [cytosol]

11. L-alanyl-L-glutamine diffusion extracellular to periplasm
   L-alanyl-L-glutamine [extracellular space] ⇌ L-alanyl-L-glutamine [periplasm]

12. L-alanyl-L-glutamine transport via ABC system, periplasmatic
   L-alanyl-L-glutamine [periplasm] + ATP [cytosol] + H2O [cytosol] → ADP [cytosol] + L-alanyl-L-glutamine [cytosol] + H+ [cytosol] + phosphate [cytosol]

13. L-alanyl-L-glutamate diffusion extracellular to periplasm
   L-alanyl-L-glutamate [extracellular space] ⇌ L-alanyl-L-glutamate [periplasm]

14. L-alanyl-L-glutamate transport via ABC system, periplasmatic
   L-alanyl-L-glutamate [periplasm] + ATP [cytosol] + H2O [cytosol] → ADP [cytosol] + L-alanyl-L-glutamate [cytosol] + H+ [cytosol] + phosphate [cytosol]

15. L-alanylglycine diffusion extracellular to periplasm
   L-alanylglycine [extracellular space] ⇌ L-alanylglycine [periplasm]

16. L-alanylglycine transport via ABC system, periplasmatic
   L-alanylglycine [periplasm] + ATP [cytosol] + H2O [cytosol] → ADP [cytosol] + L-alanylglycine [cytosol] + H+ [cytosol] + phosphate [cytosol]

17. L-alanyl-L-histidine diffusion extracellular to periplasm
   L-alanyl-L-histidine [extracellular space] ⇌ L-alanyl-L-histidine [periplasm]

18. L-alanyl-L-histidine transport via ABC system, periplasmatic
   L-alanyl-L-histidine [periplasm] + ATP [cytosol] + H2O [cytosol] → ADP [cytosol] + L-alanyl-L-histidine [cytosol] + H+ [cytosol] + phosphate [cytosol]

19. L-alanyl-L-leucine diffusion extracellular to periplasm
   L-alanyl-L-leucine [extracellular space] ⇌ L-alanyl-L-leucine [periplasm]

20. L-alanyl-L-leucine transport via ABC system, periplasmatic
   L-alanyl-L-leucine [periplasm] + ATP [cytosol] + H2O [cytosol] → ADP [cytosol] + L-alanyl-L-leucine [cytosol] + H+ [cytosol] + phosphate [cytosol]

21. L-alanyl-L-threonine diffusion extracellular to periplasm
   L-alanyl-L-threonine [extracellular space] ⇌ L-alanyl-L-threonine [periplasm]

22. L-alanyl-L-threonine transport via ABC system, periplasmatic
   L-alanyl-L-threonine [periplasm] + ATP [cytosol] + H2O [cytosol] → ADP [cytosol] + L-alanyl-L-threonine [cytosol] + H+ [cytosol] + phosphate [cytosol]

23. L-arginine diffusion extracellular to periplasm
   L-arginine [extracellular space] ⇌ L-arginine [periplasm]

24. Y+Lat2 Utilized Transport, periplasmatic
   L-arginine [periplasm] + Ornithine [cytosol] ⇌ L-arginine [cytosol] + Ornithine [periplasm]

25. Ornithine diffusion extracellular to periplasm
   Ornithine [extracellular space] ⇌ Ornithine [periplasm]

26. L-asparagine diffusion extracellular to periplasm
   L-asparagine [extracellular space] ⇌ L-asparagine [periplasm]

27. L-asparagine reversible transport via proton symport, periplasmatic
   L-asparagine [periplasm] + H+ [periplasm] ⇌ L-asparagine [cytosol] + H+ [cytosol]

28. arsenite diffusion extracellular to periplasm
   arsenite [extracellular space] ⇌ arsenite [periplasm]

29. arsenite transport via diffusion, periplasmatic
   arsenite [periplasm] ⇌ arsenite [cytosol]

30. arsenate diffusion extracellular to periplasm
   arsenate [extracellular space] ⇌ arsenate [periplasm]

31. Arsenate transport via permease, periplasmatic
   arsenate [periplasm] ⇌ arsenate [cytosol]

32. Biotin diffusion extracellular to periplasm
   Biotin [extracellular space] ⇌ Biotin [periplasm]

33. Biotin transport via ABC system, periplasmatic
   ATP [cytosol] + Biotin [periplasm] + H2O [cytosol] → ADP [cytosol] + Biotin [cytosol] + H+ [cytosol] + phosphate [cytosol]

34. Benzamide transport via proton symport, periplasm
   Benzamide [periplasm] + H+ [periplasm] ⇌ Benzamide [cytosol] + H+ [cytosol]

35. beta-glucuronidase reaction product export Benzoate, periplasmatic
   benzoate [cytosol] → benzoate [periplasm]

36. benzoate diffusion extracellular to periplasm
   benzoate [extracellular space] ⇌ benzoate [periplasm]

37. calcium(2+) diffusion extracellular to periplasm, EC 3.6.3.8
   calcium(2+) [extracellular space] ⇌ calcium(2+) [periplasm]

38. Calcium transport via proton antiport, irreversible, periplasmatic
   calcium(2+) [periplasm] + H+ [cytosol] → calcium(2+) [cytosol] + H+ [periplasm]

39. Cob(I)alamin diffusion extracellular to periplasm
   Cob(I)alamin [extracellular space] ⇌ Cob(I)alamin [periplasm]

40. Cob(1)alamin transport via ABC system, periplasmatic, EC 3.6.3.33
   ATP [cytosol] + Cob(I)alamin [periplasm] + H2O [cytosol] → ADP [cytosol] + Cob(I)alamin [cytosol] + H+ [cytosol] + phosphate [cytosol]

41. Cob(II)alamin diffusion extracellular to periplasm
   Cob(II)alamin [extracellular space] ⇌ Cob(II)alamin [periplasm]

42. Cob(II)alamin transport via ABC system, periplasmatic
   ATP [cytosol] + Cob(II)alamin [periplasm] + H2O [cytosol] → ADP [cytosol] + Cob(II)alamin [cytosol] + H+ [cytosol] + phosphate [cytosol]

43. cadmium transport out via ABC system, periplasmatic
   ATP [cytosol] + Cadmium [cytosol] + H2O [cytosol] → ADP [cytosol] + Cadmium [periplasm] + H+ [cytosol] + phosphate [cytosol]

44. Cadmium diffusion extracellular to periplasm
   Cadmium [extracellular space] ⇌ Cadmium [periplasm]

45. L-cysteinylglycine diffusion extracellular to periplasm
   L-cysteinylglycine [extracellular space] ⇌ L-cysteinylglycine [periplasm]

46. L-cysteinylglycine transport via ABC system, periplasmatic
   ATP [cytosol] + L-cysteinylglycine [periplasm] + H2O [cytosol] → ADP [cytosol] + L-cysteinylglycine [cytosol] + H+ [cytosol] + phosphate [cytosol]

47. Citrate diffusion extracellular to periplasm
   Citrate [extracellular space] ⇌ Citrate [periplasm]

48. iron (III) dicitrate transport via ABC system, periplasmatic
   ATP [cytosol] + 2 Citrate [periplasm] + Fe3+ [periplasm] + H2O [cytosol] → ADP [cytosol] + 2 Citrate [cytosol] + Fe3+ [cytosol] + H+ [cytosol] + phosphate [cytosol]

49. Chloride diffusion extracellular to periplasm
   Chloride [extracellular space] ⇌ Chloride [periplasm]

50. Major Facilitator(MFS) TCDB:2.A.1.14.6, periplasmatic
   Chloride [periplasm] ⇌ Chloride [cytosol]

51. carbon dioxide diffusion extracellular to periplasm
   CO2 [extracellular space] ⇌ CO2 [periplasm]

52. CO2 Transporter via Diffusion, periplasmatic
   CO2 [periplasm] ⇌ CO2 [cytosol]

53. Co2+ diffusion extracellular to periplasm
   Co2+ [extracellular space] ⇌ Co2+ [periplasm]

54. cobalt transport in/out via permease (no H+), periplasmatic
   Co2+ [cytosol] ⇌ Co2+ [periplasm]

55. cytosine diffusion extracellular to periplasm
   cytosine [extracellular space] ⇌ cytosine [periplasm]

56. cytosine transport inout via proton symporter, periplasmatic
   cytosine [periplasm] + H+ [periplasm] ⇌ cytosine [cytosol] + H+ [cytosol]

57. Cu2+ diffusion extracellular to periplasm
   Cu2+ [extracellular space] ⇌ Cu2+ [periplasm]

58. Copper transport via ABC system, periplasmatic
   ATP [cytosol] + Cu2+ [periplasm] + H2O [cytosol] → ADP [cytosol] + Cu2+ [cytosol] + H+ [cytosol] + phosphate [cytosol]

59. Copper export via ATPase, periplasmatic
   ATP [cytosol] + Cu2+ [cytosol] + H2O [cytosol] → ADP [cytosol] + Cu2+ [periplasm] + H+ [cytosol] + phosphate [cytosol]

60. Fe2+ diffusion extracellular to periplasm
   Fe2+ [extracellular space] ⇌ Fe2+ [periplasm]

61. iron (II) transport via ABC system, periplasmatic
   ATP [cytosol] + Fe2+ [periplasm] + H2O [cytosol] → ADP [cytosol] + Fe2+ [cytosol] + H+ [cytosol] + phosphate [cytosol]

62. Fe3+ diffusion extracellular to periplasm
   Fe3+ [extracellular space] ⇌ Fe3+ [periplasm]

63. iron (III) transport via ABC system, periplasmatic, EC 3.6.3.30
   ATP [cytosol] + Fe3+ [periplasm] + H2O [cytosol] → ADP [cytosol] + Fe3+ [cytosol] + H+ [cytosol] + phosphate [cytosol]

64. Folate diffusion extracellular to periplasm
   Folate [extracellular space] ⇌ Folate [periplasm]

65. FOLt, periplasmatic
   Folate [periplasm] + H+ [periplasm] ⇌ Folate [cytosol] + H+ [cytosol]

66. D-Fructose diffusion extracellular to periplasm
   D-Fructose [extracellular space] ⇌ D-Fructose [periplasm]

67. D-fructose transport in via proton symport reversible, periplasmatic
   D-Fructose [periplasm] + H+ [periplasm] ⇌ D-Fructose [cytosol] + H+ [cytosol]

68. D-glucose diffusion extracellular to periplasm
   D-glucose [extracellular space] ⇌ D-glucose [periplasm]

69. D-glucose transport via ABC system, periplasmatic, EC 3.6.3.17
   ATP [cytosol] + D-glucose [periplasm] + H2O [cytosol] → ADP [cytosol] + D-glucose [cytosol] + H+ [cytosol] + phosphate [cytosol]

70. Glycyl-L-asparagine diffusion extracellular to periplasm
   Glycyl-L-asparagine [extracellular space] ⇌ Glycyl-L-asparagine [periplasm]

71. Glycyl-L-asparagine transport via ABC system, periplasmatic
   ATP [cytosol] + Glycyl-L-asparagine [periplasm] + H2O [cytosol] → ADP [cytosol] + Glycyl-L-asparagine [cytosol] + H+ [cytosol] + phosphate [cytosol]

72. Glycyl-L-aspartate diffusion extracellular to periplasm
   Glycyl-L-aspartate [extracellular space] ⇌ Glycyl-L-aspartate [periplasm]

73. Glycyl-L-aspartate transport via ABC system, periplasmatic
   ATP [cytosol] + Glycyl-L-aspartate [periplasm] + H2O [cytosol] → ADP [cytosol] + Glycyl-L-aspartate [cytosol] + H+ [cytosol] + phosphate [cytosol]

74. Glycerol 3-phosphate diffusion extracellular to periplasm
   Glycerol 3-phosphate [extracellular space] ⇌ Glycerol 3-phosphate [periplasm]

75. sn-Glycerol 3-phosphate transport via ABC system, periplasmatic, EC 3.6.3.20
   ATP [cytosol] + Glycerol 3-phosphate [periplasm] + H2O [cytosol] → ADP [cytosol] + Glycerol 3-phosphate [cytosol] + H+ [cytosol] + phosphate [cytosol]

76. Gly-Cys diffusion extracellular to periplasm
   Gly-Cys [extracellular space] ⇌ Gly-Cys [periplasm]

77. Gly-Cys ABC transporter, periplasmatic
   ATP [cytosol] + Gly-Cys [periplasm] + H2O [cytosol] → ADP [cytosol] + Gly-Cys [cytosol] + H+ [cytosol] + phosphate [cytosol]

78. Glycerol diffusion extracellular to periplasm
   Glycerol [extracellular space] ⇌ Glycerol [periplasm]

79. Glycerol Transport via Channel, periplasmatic
   Glycerol [cytosol] ⇌ Glycerol [periplasm]

80. Glycyl-L-glutamine diffusion extracellular to periplasm
   Glycyl-L-glutamine [extracellular space] ⇌ Glycyl-L-glutamine [periplasm]

81. Glycyl-L-glutamine transport via ABC system, periplasmatic
   ATP [cytosol] + Glycyl-L-glutamine [periplasm] + H2O [cytosol] → ADP [cytosol] + Glycyl-L-glutamine [cytosol] + H+ [cytosol] + phosphate [cytosol]

82. Glycyl-L-glutamate diffusion extracellular to periplasm
   Glycyl-L-glutamate [extracellular space] ⇌ Glycyl-L-glutamate [periplasm]

83. Glycyl-L-glutamate transport via ABC system, periplasmatic
   ATP [cytosol] + Glycyl-L-glutamate [periplasm] + H2O [cytosol] → ADP [cytosol] + Glycyl-L-glutamate [cytosol] + H+ [cytosol] + phosphate [cytosol]

84. Glycylleucine diffusion extracellular to periplasm
   Glycylleucine [extracellular space] ⇌ Glycylleucine [periplasm]

85. Transport of Glycylleucine by the Apical Pept1 Amino Acid Transporters, periplasmatic
   Glycylleucine [periplasm] + H+ [periplasm] → Glycylleucine [cytosol] + H+ [cytosol]

86. Glycyl-L-methionine diffusion extracellular to periplasm
   Glycyl-L-methionine [extracellular space] ⇌ Glycyl-L-methionine [periplasm]

87. Glycyl-L-methionine transport via ABC system, periplasmatic
   ATP [cytosol] + Glycyl-L-methionine [periplasm] + H2O [cytosol] → ADP [cytosol] + Glycyl-L-methionine [cytosol] + H+ [cytosol] + phosphate [cytosol]

88. Glycylphenylalanine diffusion extracellular to periplasm
   Glycylphenylalanine [extracellular space] ⇌ Glycylphenylalanine [periplasm]

89. Glycyl-L-phenylalanine transport via ABC system, periplasmatic
   ATP [cytosol] + Glycylphenylalanine [periplasm] + H2O [cytosol] → ADP [cytosol] + Glycylphenylalanine [cytosol] + H+ [cytosol] + phosphate [cytosol]

90. Glycylproline diffusion extracellular to periplasm
   Glycylproline [extracellular space] ⇌ Glycylproline [periplasm]

91. Glycyl-L-proline transport via ABC system, periplasmatic
   ATP [cytosol] + Glycylproline [periplasm] + H2O [cytosol] → ADP [cytosol] + Glycylproline [cytosol] + H+ [cytosol] + phosphate [cytosol]

92. Glycyl-L-tyrosine diffusion extracellular to periplasm
   Glycyl-L-tyrosine [extracellular space] ⇌ Glycyl-L-tyrosine [periplasm]

93. Glycyl-L-tyrosine transport via ABC system, periplasmatic
   ATP [cytosol] + Glycyl-L-tyrosine [periplasm] + H2O [cytosol] → ADP [cytosol] + Glycyl-L-tyrosine [cytosol] + H+ [cytosol] + phosphate [cytosol]

94. Glycine diffusion extracellular to periplasm
   Glycine [extracellular space] ⇌ Glycine [periplasm]

95. glycine reversible transport via sodium symport, periplasmatic
   Glycine [periplasm] + Sodium [periplasm] ⇌ Glycine [cytosol] + Sodium [cytosol]

96. Guanosine diffusion extracellular to periplasm
   Guanosine [extracellular space] ⇌ Guanosine [periplasm]

97. Guanosine Transport in via Proton Symport Reversible, periplasmatic
   Guanosine [periplasm] + H+ [periplasm] ⇌ Guanosine [cytosol] + H+ [cytosol]

98. Water diffusion extracellular to periplasm
   H2O [extracellular space] ⇌ H2O [periplasm]

99. H2O Transport via Diffusion, periplasmatic
   H2O [periplasm] ⇌ H2O [cytosol]

100. Mercury (Hg+2) ABC transporter, periplasmatic
   ATP [cytosol] + H2O [cytosol] + Hg2+ [cytosol] → ADP [cytosol] + H+ [cytosol] + Hg2+ [periplasm] + phosphate [cytosol]

101. Hg2+ diffusion extracellular to periplasm
   Hg2+ [extracellular space] ⇌ Hg2+ [periplasm]

102. proton diffusion extracellular to periplasm
   H+ [extracellular space] ⇌ H+ [periplasm]

103. L-isoleucine diffusion extracellular to periplasm
   L-isoleucine [extracellular space] ⇌ L-isoleucine [periplasm]

104. L-isoleucine transport via ABC system, periplasmatic
   ATP [cytosol] + H2O [cytosol] + L-isoleucine [periplasm] → ADP [cytosol] + H+ [cytosol] + L-isoleucine [cytosol] + phosphate [cytosol]

105. potassium diffusion extracellular to periplasm
   potassium [extracellular space] ⇌ potassium [periplasm]

106. potassium transport via uniport reversible (facilitated diffusion), periplasmatic
   potassium [periplasm] ⇌ potassium [cytosol]

107. potassium proton antiporter irreversible, periplasmatic
   H+ [periplasm] + potassium [cytosol] → H+ [cytosol] + potassium [periplasm]

108. L-leucine diffusion extracellular to periplasm
   L-leucine [extracellular space] ⇌ L-leucine [periplasm]

109. L-leucine transport via ABC system, periplasmatic
   ATP [cytosol] + H2O [cytosol] + L-leucine [periplasm] → ADP [cytosol] + H+ [cytosol] + L-leucine [cytosol] + phosphate [cytosol]

110. Maltohexaose diffusion extracellular to periplasm
   Maltohexaose [extracellular space] ⇌ Maltohexaose [periplasm]

111. maltohexaose transport via ABC system, periplasmatic
   ATP [cytosol] + H2O [cytosol] + Maltohexaose [periplasm] → ADP [cytosol] + H+ [cytosol] + Maltohexaose [cytosol] + phosphate [cytosol]

112. maltotriose diffusion extracellular to periplasm
   maltotriose [extracellular space] ⇌ maltotriose [periplasm]

113. Maltotriose transport via ABC system, periplasmatic, EC 3.6.3
   ATP [cytosol] + H2O [cytosol] + maltotriose [periplasm] → ADP [cytosol] + H+ [cytosol] + maltotriose [cytosol] + phosphate [cytosol]

114. Maltose diffusion extracellular to periplasm
   Maltose [extracellular space] ⇌ Maltose [periplasm]

115. maltose transport via ABC system, periplasmatic, EC 3.6.3.19
   ATP [cytosol] + H2O [cytosol] + Maltose [periplasm] → ADP [cytosol] + H+ [cytosol] + Maltose [cytosol] + phosphate [cytosol]

116. L-methionyl-L-alanine diffusion extracellular to periplasm
   L-methionyl-L-alanine [extracellular space] ⇌ L-methionyl-L-alanine [periplasm]

117. L-methionyl-L-alanine transport via ABC system, periplasmatic
   ATP [cytosol] + H2O [cytosol] + L-methionyl-L-alanine [periplasm] → ADP [cytosol] + H+ [cytosol] + L-methionyl-L-alanine [cytosol] + phosphate [cytosol]

118. L-methionine diffusion extracellular to periplasm
   L-methionine [extracellular space] ⇌ L-methionine [periplasm]

119. L-methionine reversible transport via proton symport, periplasmatic
   H+ [periplasm] + L-methionine [periplasm] ⇌ H+ [cytosol] + L-methionine [cytosol]

120. magnesium diffusion extracellular to periplasm
   magnesium [extracellular space] ⇌ magnesium [periplasm]

121. magnesium transport via ABC system, periplasmatic
   ATP [cytosol] + H2O [cytosol] + magnesium [periplasm] → ADP [cytosol] + H+ [cytosol] + magnesium [cytosol] + phosphate [cytosol]

122. Mn2+ diffusion extracellular to periplasm
   Mn2+ [extracellular space] ⇌ Mn2+ [periplasm]

123. manganese transport in via proton symport, periplasmatic
   H+ [periplasm] + Mn2+ [periplasm] → H+ [cytosol] + Mn2+ [cytosol]

124. Menaquinone 7 diffusion extracellular to periplasm
   Menaquinone 7 [extracellular space] ⇌ Menaquinone 7 [periplasm]

125. Menaquinone secretion (menaquinone 7), periplasmatic
   Menaquinone 7 [periplasm] → Menaquinone 7 [cytosol]

126. Sodium diffusion extracellular to periplasm
   Sodium [extracellular space] ⇌ Sodium [periplasm]

127. Sodium Proton Antiporter (H:Na Is 1:1), periplasmatic
   H+ [periplasm] + Sodium [cytosol] ⇌ H+ [cytosol] + Sodium [periplasm]

128. Transport of Ammonium ion, periplasmatic
   Ammonium [periplasm] ⇌ Ammonium [cytosol]

129. Ammonium diffusion extracellular to periplasm
   Ammonium [extracellular space] ⇌ Ammonium [periplasm]

130. O2 transport in via diffusion, periplasmatic
   O2 [periplasm] → O2 [cytosol]

131. O2 diffusion extracellular to periplasm
   O2 [extracellular space] ⇌ O2 [periplasm]

132. octadecanoate (n-C18:0) diffusion extracellular to periplasm
   octadecanoate (n-C18:0) [extracellular space] ⇌ octadecanoate (n-C18:0) [periplasm]

133. Octadecanoate transport via proton symport, periplasmatic
   H+ [periplasm] + octadecanoate (n-C18:0) [periplasm] → H+ [cytosol] + octadecanoate (n-C18:0) [cytosol]

134. Lead diffusion extracellular to periplasm
   Lead [extracellular space] ⇌ Lead [periplasm]

135. Lead (Pb+2) ABC transporter, periplasmatic
   ATP [cytosol] + H2O [cytosol] + Lead [cytosol] → ADP [cytosol] + H+ [cytosol] + Lead [periplasm] + phosphate [cytosol]

136. Protoheme diffusion extracellular to periplasm
   Protoheme [extracellular space] ⇌ Protoheme [periplasm]

137. Heme transport via ABC system, periplasmatic
   ATP [cytosol] + H2O [cytosol] + Protoheme [periplasm] → ADP [cytosol] + H+ [cytosol] + Protoheme [cytosol] + phosphate [cytosol]

138. phosphate transport via ABC system, periplasmatic
   ATP [cytosol] + H2O [cytosol] + phosphate [periplasm] → ADP [cytosol] + H+ [cytosol] + 2 phosphate [cytosol]

139. hydrogenphosphate diffusion extracellular to periplasm
   phosphate [extracellular space] ⇌ phosphate [periplasm]

140. L-proline diffusion extracellular to periplasm
   L-proline [extracellular space] ⇌ L-proline [periplasm]

141. L-Proline Reversible Transport via Proton Symport, periplasmatic
   H+ [periplasm] + L-proline [periplasm] ⇌ H+ [cytosol] + L-proline [cytosol]

142. Putrescine diffusion extracellular to periplasm
   Putrescine [extracellular space] ⇌ Putrescine [periplasm]

143. Putrescine-ABC transport, periplasmatic, EC 3.6.3.31
   ATP [cytosol] + H2O [cytosol] + Putrescine [periplasm] → ADP [cytosol] + H+ [cytosol] + phosphate [cytosol] + Putrescine [cytosol]

144. pyruvate diffusion extracellular to periplasm
   Pyruvate [extracellular space] ⇌ Pyruvate [periplasm]

145. Transport of Pyruvate Reversible via Proton Symport, periplasmatic
   H+ [periplasm] + Pyruvate [periplasm] ⇌ H+ [cytosol] + Pyruvate [cytosol]

146. Riboflavin diffusion extracellular to periplasm
   Riboflavin [extracellular space] ⇌ Riboflavin [periplasm]

147. riboflavin transport in via proton symport reversible, periplasmatic
   H+ [periplasm] + Riboflavin [periplasm] ⇌ H+ [cytosol] + Riboflavin [cytosol]

148. L-serine diffusion extracellular to periplasm
   L-serine [extracellular space] ⇌ L-serine [periplasm]

149. L-serine reversible transport via proton symport, periplasmatic
   H+ [periplasm] + L-serine [periplasm] ⇌ H+ [cytosol] + L-serine [cytosol]

150. Siroheme diffusion extracellular to periplasm
   Siroheme [extracellular space] ⇌ Siroheme [periplasm]

151. Siroheme transport via ABC system, periplasmatic
   ATP [cytosol] + H2O [cytosol] + Siroheme [periplasm] → ADP [cytosol] + H+ [cytosol] + phosphate [cytosol] + Siroheme [cytosol]

152. sulfate diffusion extracellular to periplasm
   sulfate [extracellular space] ⇌ sulfate [periplasm]

153. sulfate transport in via proton symport, periplasmatic
   H+ [periplasm] + sulfate [periplasm] ⇌ H+ [cytosol] + sulfate [cytosol]

154. Spermidine diffusion extracellular to periplasm
   Spermidine [extracellular space] ⇌ Spermidine [periplasm]

155. spermidine transport via ABC system, periplasmatic, EC 3.6.3.31
   ATP [cytosol] + H2O [cytosol] + Spermidine [periplasm] → ADP [cytosol] + H+ [cytosol] + phosphate [cytosol] + Spermidine [cytosol]

156. Succinate diffusion extracellular to periplasm
   Succinate [extracellular space] ⇌ Succinate [periplasm]

157. succinate transport via proton symport, periplasmatic
   H+ [periplasm] + Succinate [periplasm] ⇌ H+ [cytosol] + Succinate [cytosol]

158. Thiamin diffusion extracellular to periplasm
   Thiamin [extracellular space] ⇌ Thiamin [periplasm]

159. thiamine transport via ABC system, periplasmatic
   ATP [cytosol] + H2O [cytosol] + Thiamin [periplasm] → ADP [cytosol] + H+ [cytosol] + phosphate [cytosol] + Thiamin [cytosol]

160. Thymidine diffusion extracellular to periplasm
   Thymidine [extracellular space] ⇌ Thymidine [periplasm]

161. Thymidine Transport in via Proton Symport Reversible, periplasmatic
   H+ [periplasm] + Thymidine [periplasm] ⇌ H+ [cytosol] + Thymidine [cytosol]

162. Uridine diffusion extracellular to periplasm
   Uridine [extracellular space] ⇌ Uridine [periplasm]

163. Uridine Transport in via Proton Symport Reversible, periplasmatic
   H+ [periplasm] + Uridine [periplasm] ⇌ H+ [cytosol] + Uridine [cytosol]

164. L-valine diffusion extracellular to periplasm
   L-valine [extracellular space] ⇌ L-valine [periplasm]

165. L-valine transport via ABC system, periplasmatic
   ATP [cytosol] + H2O [cytosol] + L-valine [periplasm] → ADP [cytosol] + H+ [cytosol] + phosphate [cytosol] + L-valine [cytosol]

166. Zinc diffusion extracellular to periplasm
   Zinc [extracellular space] ⇌ Zinc [periplasm]

167. zinc transport via ABC system, periplasmatic, EC 3.6.3.5
   ATP [cytosol] + H2O [cytosol] + Zinc [periplasm] → ADP [cytosol] + H+ [cytosol] + phosphate [cytosol] + Zinc [cytosol]